Sulfur metabolism in Saccharomyces cerevisiae S288C
Subsystem of The Consensus Genome-Scale Metabolic Model of Yeast (hongzhonglu/yeast_GEM_multi_omics_analysis), a genome-scale metabolic model of Saccharomyces cerevisiae S288C. It holds 18 reactions and 46 genes.

reaction | equation | compartment | EC | gene rule | PMID
ATP adenylyltransferase | ADP + GTP + H+ → P1-(5'-adenosyl),P4-(5'-guanosyl) tetraphosphate + phosphate | cytoplasm | 2.7.7.5, 2.7.7.53 | APA1 | -
ATP adenylyltransferase | GDP + GTP + H+ → P(1),P(4)-bis(5'-guanosyl) tetraphosphate + phosphate | cytoplasm | 2.7.7.5, 2.7.7.53 | APA1 | -
O-acetylhomoserine (thiol)-lyase | methanethiol + O-acetyl-L-homoserine → acetate + H+ + L-methionine | cytoplasm | 2.5.1.47, 2.5.1.49 | MET17 | -
sulfate adenylyltransferase | ATP + H+ + sulphate → 5'-adenylyl sulfate + diphosphate | cytoplasm | 2.7.7.4 | MET3 | -
adenylyl-sulfate kinase | 5'-adenylyl sulfate + ATP → 3'-phospho-5'-adenylyl sulfate + ADP + H+ | cytoplasm | 2.7.1.25 | MET14 | -
phosphoadenylyl-sulfate reductase (thioredoxin) | 3'-phospho-5'-adenylyl sulfate + TRX1 → adenosine 3',5'-bismonophosphate + 2 H+ + sulphite + TRX1 disulphide | cytoplasm | 1.8.4.8 | (TRX2 and MET16) or (TRX1 and MET16) | -
3',5'-bisphosphate nucleotidase | adenosine 3',5'-bismonophosphate + H2O → AMP + phosphate | cytoplasm | 3.1.3.7 | MET22 | -
sulfite reductase (NADPH2) | 5 H+ + 3 NADPH + sulphite → 3 H2O + hydrogen sulfide + 3 NADP(+) | cytoplasm | 1.8.1.2 | MET10 and MET5 | -
cysteine synthase | hydrogen sulfide + O-acetyl-L-serine → acetate + H+ + L-cysteine | cytoplasm | 2.5.1.47, 2.5.1.49 | MET17 | -
cystathionine gamma-synthase | L-cysteine + O-acetyl-L-homoserine → acetate + H+ + L-cystathionine | cytoplasm | 2.5.1.48 | STR2 | -
O-acetylhomoserine (thiol)-lyase | hydrogen sulfide + O-acetyl-L-homoserine → acetate + H+ + L-homocysteine | cytoplasm | 2.5.1.47, 2.5.1.49 | MET17 | -
sulfate adenylyltransferase (ADP) | ADP + H+ + sulphate → 5'-adenylyl sulfate + phosphate | cytoplasm | 2.7.7.5, 2.7.7.53 | APA1 | -
(R)-lactate:ferricytochrome-c 2-oxidoreductase | (R)-lactate [cytoplasm] + 2 ferricytochrome c [mitochondrion] → 2 ferrocytochrome c [mitochondrion] + pyruvate [cytoplasm] | several | 1.1.2.4, 1.1.99.- | (DLD1 and CYC7) or (DLD1 and CYC1) or (CYC7 and DLD3) or (DLD3 and CYC1) | -
ferrocytochrome-c:hydrogen-peroxide oxidoreductase | 2 ferrocytochrome c + hydrogen peroxide → 2 ferricytochrome c + 2 H2O | mitochondrion | 1.11.1.5 | (CYC7 and CCP1) or (CYC1 and CCP1) | -
(R)-lactate:ferricytochrome-c 2-oxidoreductase | (R)-lactate + 2 ferricytochrome c → 2 ferrocytochrome c + pyruvate | mitochondrion | 1.1.2.4, 1.1.99.- | (DLD2 and CYC7) or (DLD2 and CYC1) | -
ferrocytochrome-c:oxygen oxidoreductase | ferrocytochrome c [mitochondrion] + 1.266 H+ [mitochondrion] + 0.25 oxygen [mitochondrion] → ferricytochrome c [mitochondrion] + 0.633 H+ [cytoplasm] + 0.5 H2O [mitochondrion] | several | 1.9.3.1 | (COX1 and COX2 and COX3 and COX9 and CYC7 and COX4 and COX13 and COX6 and COX5B and COX12 and COX8 and COX7) or (COX1 and COX2 and COX3 and COX9 and CYC7 and COX4 and COX13 and COX6 and COX12 and COX8 and COX7 and COX5A) or (COX1 and COX2 and COX3 and COX9 and COX4 and COX13 and COX6 and COX5B and CYC1 and COX12 and COX8 and COX7) or (COX1 and COX2 and COX3 and COX9 and COX4 and COX13 and COX6 and CYC1 and COX12 and COX8 and COX7 and COX5A) or (COX1 and COX2 and COX3 and COX9 and COX23 and COX20 and COX18 and COX16 and COX11 and COX19) | -
(S)-lactate:ferricytochrome-c 2-oxidoreductase | (S)-lactate [cytoplasm] + 2 ferricytochrome c [mitochondrion] → 2 ferrocytochrome c [mitochondrion] + pyruvate [cytoplasm] | several | 1.1.2.3 | (CYC7 and CYB2) or (CYC1 and CYB2) | -
ubiquinol:ferricytochrome c reductase | 2 ferricytochrome c [mitochondrion] + 1.266 H+ [mitochondrion] + ubiquinol-6 [mitochondrion] → 2 ferrocytochrome c [mitochondrion] + 2.532 H+ [cytoplasm] + ubiquinone-6 [mitochondrion] | several | 1.10.2.2 | (COB and COR1 and QCR7 and RIP1 and CYC7 and QCR6 and QCR9 and QCR10 and QCR8 and CYT1 and QCR2) or (COB and COR1 and QCR7 and RIP1 and QCR6 and QCR9 and QCR10 and QCR8 and CYC1 and CYT1 and QCR2) | -

Genes: DLD1, CYC7, CYC1, DLD3, DLD2, CYB2, MET22, MET14, APA1, STR2, MET17, CCP1, COX1, COX2, COX3, COX9, COX4, COX13, COX6, COX5B, COX12, COX8, COX7, COX5A, COX23, COX20, COX18, COX16, COX11, COX19, COB, COR1, QCR7, RIP1, QCR6, QCR9, QCR10, QCR8, CYT1, QCR2, TRX2, MET16, TRX1, MET3, MET10, MET5